One subsystem of GCF_039832195.1 (pascalaldo/bigg_models_data), a genome-scale metabolic model of an organism or community that the file does not name: 5 reactions and 16 genes.
The model file names no subsystems; reactions are grouped by the subsystem or pathway that their identifiers have in BiGG, VMH, KEGG or MetaCyc, so a group may be only a fragment of its pathway.

1. Alanyl aminopeptidase (cys-gly), EC 3.4.11.1, 3.4.11.2, 3.4.11.23, 3.4.13.-, 3.4.13.18
   Cys Gly + H2O => L-Cysteine + Glycine  (cytosol)
   Genes: CLOINNGCF_039832195_09135 or CLOINNGCF_039832195_12520 or CLOINNGCF_039832195_12655 or (CLOINNGCF_039832195_03275 and CLOINNGCF_039832195_18930)
   Rhea 28783, 28784; KEGG R00899; MetaNetX MNXR95828

2. Cysteine Desulfhydrase, EC 4.4.1.1, 4.4.1.28, 4.4.1.8
   L-Cysteine + H2O => Hydrogen sulfide + Ammonium + Pyruvate  (cytosol)
   Genes: CLOINNGCF_039832195_11835 or CLOINNGCF_039832195_12515 or CLOINNGCF_039832195_12945 or CLOINNGCF_039832195_17705 or CLOINNGCF_039832195_20505
   Rhea 24931, 24932; KEGG R00782; MetaNetX MNXR96994

3. Cysteine synthase, EC 2.5.1.47, 2.5.1.65
   O-Acetyl-L-serine + Hydrogen sulfide => Acetate + L-Cysteine + H+  (cytosol)
   Genes: CLOINNGCF_039832195_11815 or CLOINNGCF_039832195_11995 or CLOINNGCF_039832195_15105
   Rhea 14829, 14830; KEGG R00897; MetaNetX MNXR97007

4. Cysteine desulfurase
   L-Cysteine <=> L-Alanine + Sulfur  (cytosol)
   Genes: CLOINNGCF_039832195_09135
   MetaNetX MNXR138195

5. Serine O-acetyltransferase, EC 2.3.1.30
   Acetyl-CoA + L-Serine <=> O-Acetyl-L-serine + CoA  (cytosol)
   Genes: CLOINNGCF_039832195_02655 or CLOINNGCF_039832195_11990 or CLOINNGCF_039832195_17725
   Rhea 24560, 24561; KEGG R00586; MetaNetX MNXR104275

Genes: CLOINNGCF_039832195_09135, CLOINNGCF_039832195_12520, CLOINNGCF_039832195_12655, CLOINNGCF_039832195_03275, CLOINNGCF_039832195_18930, CLOINNGCF_039832195_11835, CLOINNGCF_039832195_12515, CLOINNGCF_039832195_12945, CLOINNGCF_039832195_17705, CLOINNGCF_039832195_20505, CLOINNGCF_039832195_11815, CLOINNGCF_039832195_11995, CLOINNGCF_039832195_15105, CLOINNGCF_039832195_02655, CLOINNGCF_039832195_11990, CLOINNGCF_039832195_17725

Subsystem: Cysteine Metabolism